One subsystem of AnabaenaPCC7120 (extrevaro/CYANICA), a genome-scale metabolic model of an organism or community that the file does not name: 64 reactions and 83 genes.

1. hydrogen-peroxide:hydrogen-peroxide oxidoreductase, EC 1.11.1.6
   2 Hydrogen peroxide -> 2 H2O + O2  (vegetative cell cytoplasm)
   Genes: alr0998 or alr3090

2. 4-Hydroxy-2-oxoglutarate glyoxylate-lyase, EC 4.1.3.16
   4-Hydroxy-2-oxoglutarate <-> Glyoxylate + Pyruvate  (vegetative cell cytoplasm)
   Genes: all4771

3. L-Serine:pyruvate aminotransferase, EC 2.6.1.44, 2.6.1.45, 2.6.1.51
   Pyruvate + L-Serine <-> L-Alanine + Hydroxypyruvate  (vegetative cell cytoplasm)
   Genes: alr1004

4. L-Serine:glyoxylate aminotransferase, EC 2.6.1.44, 2.6.1.45, 2.6.1.51
   Glyoxylate + L-Serine <-> Glycine + Hydroxypyruvate  (vegetative cell cytoplasm)
   Genes: alr1004

5. Aminoacetic acid:oxygen oxidoreductase (deaminating), EC 1.4.3.3
   H2O + O2 + Glycine -> Hydrogen peroxide + Glyoxylate + NH3  (vegetative cell cytoplasm)
   Genes: all3519 or all2776 or all1354

6. Glyoxylate carboxy-lyase (dimerizing), EC 4.1.1.47
   2 Glyoxylate -> CO2 + 2-Hydroxy-3-oxopropanoate  (vegetative cell cytoplasm)
   Genes: all3555

7. (R)-Glycerate:NADP+ oxidoreductase, EC 1.1.1.60
   H+ + NADPH + 2-Hydroxy-3-oxopropanoate -> NADP+ + D-Glycerate  (vegetative cell cytoplasm)
   Genes: alr3358

8. D-Glycerate:NADP+ 2-oxidoreductase, EC 1.1.1.81
   NADP+ + D-Glycerate <-> H+ + NADPH + Hydroxypyruvate  (vegetative cell cytoplasm)
   Genes: alr1890 or all8087

9. ATP:(R)-glycerate 3-phosphotransferase, EC 2.7.1.31
   ATP + D-Glycerate -> ADP + 3-Phospho-D-glycerate  (vegetative cell cytoplasm)
   Genes: alr2873

10. 3-Phospho-D-glycerate:NAD+ 2-oxidoreductase, EC 1.1.1.95
   NAD+ + 3-Phospho-D-glycerate <-> H+ + NADH + 3-Phosphonooxypyruvate  (vegetative cell cytoplasm)
   Genes: alr1890

11. 3-Phosphoserine:2-oxoglutarate aminotransferase, EC 2.6.1.52
   2-Oxoglutarate + O-Phospho-L-serine <-> L-Glutamate + 3-Phosphonooxypyruvate  (vegetative cell cytoplasm)
   Genes: all1683

12. Glycine:2-oxoglutarate aminotransferase, EC 2.6.1.4, 2.6.1.44, 2.6.1.45, 2.6.1.51
   Glyoxylate + L-Glutamate -> 2-Oxoglutarate + Glycine  (vegetative cell cytoplasm)
   Genes: alr1004 or alr2765

13. L-Cysteine:2-oxoglutarate aminotransferase, EC 2.6.1.1
   2-Oxoglutarate + L-Cysteine <-> Mercaptopyruvate + L-Glutamate  (vegetative cell cytoplasm)
   Genes: alr4853

14. 3-Aminopropanoate:2-oxoglutarate aminotransferase, EC 2.6.1.19, 2.6.1.55
   2-Oxoglutarate + beta-Alanine <-> L-Glutamate + 3-Oxopropanoate  (vegetative cell cytoplasm)
   Genes: alr2398

15. L-2,4-diaminobutyrate:2-oxoglutarate 4-aminotransferase, EC 2.6.1.76
   L-Glutamate + L-Aspartate 4-semialdehyde <-> 2-Oxoglutarate + L-2,4-Diaminobutanoate  (vegetative cell cytoplasm)
   Genes: all0396

16. L-Cysteine:2-oxoglutarate aminotransferase, EC 2.6.1.1
   2-Oxoglutarate + L-Cysteine <-> Mercaptopyruvate + D-Glutamate  (vegetative cell cytoplasm)
   Genes: alr4853

17. 3-Mercaptopyruvate:cyanide sulfurtransferase, EC 2.8.1.2
   Sulfite + Mercaptopyruvate <-> Pyruvate + Thiosulfate  (vegetative cell cytoplasm)
   Genes: all0903 or all3918

18. Beta-cystathionase, EC 4.4.1.8
   H2O + L-Cystathionine <-> Pyruvate + NH3 + L-Homocysteine  (vegetative cell cytoplasm)
   Genes: alr1600

19. L-aspartate-4-semialdehyde hydro-lyase [adding pyruvate and cyclizing; (2S,4S)-4-hydroxy-2,3,4,5-tetrahydrodipicolinate-forming], EC 4.3.3.7
   Pyruvate + L-Aspartate 4-semialdehyde <-> H2O + (2S,4S)-4-Hydroxy-2,3,4,5-tetrahydrodipicolinate  (vegetative cell cytoplasm)
   Genes: all3679

20. 2,3,4,5-Tetrahydrodipicolinate:NADP+ oxidoreductase, EC 1.17.1.8
   (2S,4S)-4-Hydroxy-2,3,4,5-tetrahydrodipicolinate + NADPH + H+ -> 2,3,4,5-Tetrahydrodipicolinate + NADP+ + H2O  (vegetative cell cytoplasm)
   Genes: alr2542

21. LL-2,6-diaminoheptanedioate:2-oxoglutarate aminotransferase, EC 2.6.1.83
   H2O + L-Glutamate + 2,3,4,5-Tetrahydrodipicolinate -> 2-Oxoglutarate + LL-2,6-Diaminoheptanedioate  (vegetative cell cytoplasm)
   Genes: all4327 or alr2765 or alr5103

22. 2-keto-4-methylthiobutyrate transamination, EC 2.6.1.57
   4-Methylthio-2-oxobutanoic acid + L-Glutamate <-> L-Methionine + 2-Oxoglutarate  (vegetative cell cytoplasm)

23. ATP:L-methione S-adenosyltransferase, EC 2.5.1.6
   ATP + H2O + L-Methionine -> Pi + PPi + S-Adenosyl-L-methionine  (vegetative cell cytoplasm)
   Genes: all3244 or alr4124

24. S-Adenosyl-L-methionine carboxy-lyase, EC 4.1.1.50
   H+ + S-Adenosyl-L-methionine -> CO2 + S-Adenosylmethioninamine  (vegetative cell cytoplasm)

25. S-Adenosyl-L-methionine:DNA (cytosine-5-)-methyltransferase, EC 2.1.1.37
   S-Adenosyl-L-methionine -> S-Adenosyl-L-homocysteine  (vegetative cell cytoplasm)
   Genes: all0934 or all7270 or all7369 or alr2276 or alr4173 or alr4815

26. S-Adenosyl-L-homocysteine hydrolase, EC 3.3.1.1
   H2O + S-Adenosyl-L-homocysteine -> Adenosine + L-Homocysteine  (vegetative cell cytoplasm)
   Genes: alr1414

27. 5-Methyltetrahydrofolate:L-homocysteine S-methyltransferase, EC 2.1.1.13
   L-Homocysteine + 5-Methyltetrahydrofolate -> L-Methionine + Tetrahydrofolate  (vegetative cell cytoplasm)
   Genes: alr0308

28. 5,10-Methylenetetrahydrofolate:glycine hydroxymethyltransferase, EC 2.1.2.1
   H2O + Glycine + 5,10-Methylenetetrahydrofolate <-> L-Serine + Tetrahydrofolate  (vegetative cell cytoplasm)
   Genes: alr4806

29. L-serine ammonia-lyase, EC 4.3.1.17, 4.3.1.19
   L-Serine -> Pyruvate + NH3  (vegetative cell cytoplasm)
   Genes: all0262 or alr4232

30. serine O-acetyltransferase, EC 2.3.1.30
   Acetyl-CoA + L-Serine -> CoA + O-Acetyl-L-serine  (vegetative cell cytoplasm)
   Genes: all4037 or alr1404

31. O3-Acetyl-L-serine acetate-lyase (adding hydrogen sulfide), EC 2.5.1.47, 2.5.1.49, 2.5.1.65, 4.2.1.22
   O-Acetyl-L-serine + Hydrogen sulfide -> Acetate + L-Cysteine  (vegetative cell cytoplasm)
   Genes: all1169 or all2521 or alr4416 or alr4552 or alr7586

32. glycine synthase
   NAD+ + Glycine + Tetrahydrofolate -> H+ + CO2 + NH3 + NADH + 5,10-Methylenetetrahydrofolate  (vegetative cell cytoplasm)
   Genes: (all4607 and all4608 and alr4745) and all4609

33. LL-2,6-Diaminoheptanedioate 2-epimerase, EC 5.1.1.7
   LL-2,6-Diaminoheptanedioate <-> meso-2,6-Diaminoheptanedioate  (vegetative cell cytoplasm)
   Genes: alr2048 or alr4841

34. meso-2,6-Diaminoheptanedioate carboxy-lyase, EC 2.7.2.4, 4.1.1.20
   meso-2,6-Diaminoheptanedioate -> CO2 + L-Lysine  (vegetative cell cytoplasm)
   Genes: all2997

35. L-Lysine carboxy-lyase, EC 4.1.1.18
   L-Lysine -> CO2 + Cadaverine  (vegetative cell cytoplasm)
   Genes: all4887

36. UDP-N-acetylmuramoyl-L-alanyl-D-glutamate:meso-2,6-, EC 6.3.2.10, 6.3.2.13
   ATP + meso-2,6-Diaminoheptanedioate + UDP-N-acetylmuramoyl-L-alanyl-D-glutamate -> ADP + Pi + UDP-N-acetylmuramoyl-L-alanyl-D-gamma-glutamyl-meso-2,6-diaminopimelate  (vegetative cell cytoplasm)
   Genes: all1663

37. L-2,4-diaminobutanoate carboxy-lyase, EC 4.1.1.86
   L-2,4-Diaminobutanoate -> 1,3-Diaminopropane + CO2  (vegetative cell cytoplasm)
   Genes: all0395

38. 1,3-Diaminopropane:oxygen oxidoreductase (deaminating), EC 1.4.3.21
   H2O + 1,3-Diaminopropane + O2 -> Hydrogen peroxide + NH3 + 3-Aminopropanal  (vegetative cell cytoplasm)
   Genes: alr3431

39. beta-Aminopropion aldehyde:NAD+ oxidoreductase, EC 1.2.1.19, 1.2.1.3, 1.2.1.5
   H2O + NAD+ + 3-Aminopropanal <-> H+ + NADH + beta-Alanine  (vegetative cell cytoplasm)
   Genes: alr3672 or alr3771

40. L-Threonine acetaldehyde-lyase, EC 4.1.2.5
   L-Threonine <-> Acetaldehyde + Glycine  (vegetative cell cytoplasm)
   Genes: alr3296

41. L-Allothreonine acetaldehyde-lyase, EC 4.1.2.5
   L-Allothreonine <-> Acetaldehyde + Glycine  (vegetative cell cytoplasm)
   Genes: alr3296

42. glycine:NAD+ oxidoreductase (deaminating), EC 1.4.1.1
   H+ + Glyoxylate + NH3 + NADH -> H2O + NAD+ + Glycine  (vegetative cell cytoplasm)
   Genes: alr2355

43. Glyoxylate:oxygen oxidoreductase, EC 1.2.3.5
   H2O + O2 + Glyoxylate -> Hydrogen peroxide + Oxalate  (vegetative cell cytoplasm)
   Genes: alr0058

44. Oxalate carboxy-lyase, EC 4.1.1.2
   Oxalate -> CO2 + Formate  (vegetative cell cytoplasm)

45. Formate:ferricytochrome-b1 oxidoreductase, EC 1.2.2.1
   Formate + 2 Ferricytochrome b1 -> CO2 + 2 Ferrocytochrome b1 + 2 H+  (vegetative cell cytoplasm)

46. 1,2-dihydroxy-5-(methylthio)pent-1-en-3-one:oxygen oxidoreductase, EC 1.13.11.53, 1.13.11.54
   O2 + 1,2-Dihydroxy-5-(methylthio)pent-1-en-3-one <-> Formate + CO + 3-(Methylthio)propionic acid  (vegetative cell cytoplasm)
   Genes: all2724

47. 1,2-dihydroxy-5-(methylthio)pent-1-en-3-one:oxygen oxidoreductase, EC 1.13.11.53, 1.13.11.54
   O2 + 1,2-Dihydroxy-5-(methylthio)pent-1-en-3-one <-> Formate + 4-Methylthio-2-oxobutanoic acid  (vegetative cell cytoplasm)
   Genes: all2724

48. ATP:L-aspartate 4-phosphotransferase, EC 1.1.1.3, 2.7.2.4
   ATP + L-Aspartate -> ADP + 4-Phospho-L-aspartate  (vegetative cell cytoplasm)
   Genes: alr3644

49. L-Aspartate-4-semialdehyde:NADP+ oxidoreductase (phosphorylating), EC 1.2.1.11
   H+ + NADPH + 4-Phospho-L-aspartate -> Pi + NADP+ + L-Aspartate 4-semialdehyde  (vegetative cell cytoplasm)
   Genes: all3680

50. L-Homoserine:NADP+ oxidoreductase, EC 1.1.1.3, 2.7.2.4
   H+ + NADPH + L-Aspartate 4-semialdehyde -> NADP+ + L-Homoserine  (vegetative cell cytoplasm)
   Genes: all4120

51. ATP:L-homoserine O-phosphotransferase, EC 2.7.1.39, 3.1.3.3
   ATP + L-Homoserine -> ADP + O-Phospho-L-homoserine  (vegetative cell cytoplasm)
   Genes: alr0346

52. O-Phospho-L-homoserine phospho-lyase (adding water), EC 4.2.3.1
   H2O + O-Phospho-L-homoserine -> Pi + L-Threonine  (vegetative cell cytoplasm)
   Genes: all2072 or alr3293

53. Acetyl-CoA:L-homoserine O-acetyltransferase, EC 2.3.1.31
   Acetyl-CoA + L-Homoserine -> CoA + O-Acetyl-L-homoserine  (vegetative cell cytoplasm)
   Genes: all1161

54. O-Acetyl-L-homoserine acetate-lyase (adding methanethiol), EC 2.5.1.49
   Hydrogen sulfide + O-Acetyl-L-homoserine -> L-Homocysteine + Acetate  (vegetative cell cytoplasm)

55. L-O-Phosphoserine phosphohydrolase, EC 2.7.1.39, 3.1.3.3
   H2O + O-Phospho-L-serine -> Pi + L-Serine  (vegetative cell cytoplasm)
   Genes: all1758

56. 10-Formyltetrahydrofolate amidohydrolase, EC 3.5.1.10
   H2O + 10-Formyltetrahydrofolate -> Formate + Tetrahydrofolate  (vegetative cell cytoplasm)
   Genes: alr1623

57. 2-Phosphoglycolate phosphohydrolase, EC 3.1.3.18
   H2O + 2-Phosphoglycolate -> Pi + Glycolate  (vegetative cell cytoplasm)
   Genes: all0135 or all2681 or alr4944

58. (S)-2-Hydroxy-acid:oxygen 2-oxidoreductase, EC 1.1.3.15
   O2 + Glycolate -> Hydrogen peroxide + Glyoxylate  (vegetative cell cytoplasm)
   Genes: all0170 or (all0623 and all0624 and alr5269)

59. Glycolate:(acceptor) 2-oxidoreductase, EC 1.1.99.14
   NAD+ + Glycolate -> H+ + Glyoxylate + NADH  (vegetative cell cytoplasm)
   Genes: alr5269 and all4443

60. 5'-Methylthioadenosine:orthophosphate, EC 2.4.2.28
   Pi + 5'-Methylthioadenosine -> Adenine + S-Methyl-5-thio-D-ribose 1-phosphate  (vegetative cell cytoplasm)
   Genes: alr4054

61. 5-Methylthio-5-deoxy-D-ribose-1-phosphate ketol-isomerase, EC 5.3.1.23
   S-Methyl-5-thio-D-ribose 1-phosphate <-> S-Methyl-5-thio-D-ribulose 1-phosphate  (vegetative cell cytoplasm)
   Genes: all3566

62. S-Methyl-5-thio-D-ribulose-1-phosphate hydro-lyase, EC 4.2.1.109
   S-Methyl-5-thio-D-ribulose 1-phosphate -> 2,3-Diketo-5-methylthiopentyl-1-phosphate + H2O  (vegetative cell cytoplasm)
   Genes: all1723

63. 5-(Methylthio)-2,3-dioxopentyl-phosphate phosphohydrolase, EC 3.1.3.77
   2,3-Diketo-5-methylthiopentyl-1-phosphate + H2O -> 1,2-Dihydroxy-5-(methylthio)pent-1-en-3-one + Pi  (vegetative cell cytoplasm)

64. D-Ribulose 1,5-bisphosphate carboxy-lyase (dimerizing), EC 4.1.1.39
   O2 + D-Ribulose 1,5-bisphosphate -> 2-Phosphoglycolate + 3-Phospho-D-glycerate  (vegetative cell carboxysome)
   Genes: alr1524 and alr1526

Subsystem: glyoxylate and dicarboxylate metabolism